Metabolism of Cofactors and Vitamins:Lipoic acid metabolism in an organism or community that the file does not name
Subsystem of iCY1106_github_orig (zoey-rw/soil_microbe_GEMs), a genome-scale metabolic model of an organism or community that the file does not name. It holds 7 reactions and 3 genes.

- 2 s-adenosyl-l-methionine + 2 sulfur + octanoyl-[acp] => 2 L-methionine + Lipoyl-[acp] + 2 5'-deoxyadenosine in the mitochondrion. lipoyl synthase (EC 2.8.1.8), encoded by MA-213-405.
- Lipoyl-[acp] + Apoprotein => H+ + Protein N6-(lipoyl)lysine + acyl-carrier protein in the mitochondrion. lipoyl(octanoyl) transferase (EC 2.3.1.181), encoded by MA-067-119.
- 2 s-adenosyl-l-methionine + 2 sulfur + octanoyl-[acp] <=> 2 L-methionine + Lipoyl-[acp] + 2 5'-deoxyadenosine in the cytoplasm. lipoyl synthase (EC 2.8.1.8), encoded by MA-213-405.
- octanoyl-[acp] + Apoprotein => H+ + Protein N6-(octanoyl)lysine + acyl-carrier protein in the mitochondrion. lipoyl(octanoyl) transferase (EC 2.3.1.181), encoded by MA-067-119.
- 2 s-adenosyl-l-methionine + 2 sulfur + Protein N6-(octanoyl)lysine => 2 L-methionine + 2 5'-deoxyadenosine + Protein N6-(lipoyl)lysine in the mitochondrion. lipoyl synthase (EC 2.8.1.8), encoded by MA-213-405.
- adenosine 5'-triphosphate + H+ + Lipoate => diphosphate + Lipoyl-AMP in the cytoplasm. lipoate-protein ligase A (EC 2.7.7.63), encoded by MA-182-311.
- Lipoyl-AMP + Apoprotein => 2 H+ + adenosine 5'-monophosphate + Protein N6-(lipoyl)lysine in the cytoplasm. lipoate-protein ligase A (EC 2.7.7.63), encoded by MA-182-311.